Fatty acid oxidation in Streptococcus agalactiae CCUG 29376
Subsystem of AGORA2 Streptococcus agalactiae CCUG 29376, a genome-scale metabolic model of Streptococcus agalactiae CCUG 29376, version 2.01. It holds 11 reactions and 11 genes.

1. acetyl-CoA C-acyltransferase (butanoyl-CoA) (r) (ACACT2r), EC 2.3.1.16
   Acetyl-CoA + Butanoyl-CoA <=> 3-Oxohexanoyl-CoA + Coenzyme A  (cytosol)
   Genes: SAG0055_RS116715 or (WP_000796097.1 or SAG0055_RS116715)

2. acetyl-CoA C-acyltransferase (hexanoyl-CoA) (r) (ACACT3r), EC 2.3.1.16
   Acetyl-CoA + Hexanoyl-CoA (n-C6:0CoA) <=> 3-Oxooctanoyl-CoA + Coenzyme A  (cytosol)
   Genes: SAG0055_RS116715

3. acetyl-CoA C-acyltransferase (octanoyl-CoA) (r) (ACACT4r), EC 2.3.1.16
   Acetyl-CoA + Octanoyl-CoA (n-C8:0CoA) <=> 3-Oxodecanoyl-CoA + Coenzyme A  (cytosol)
   Genes: SAG0055_RS116715

4. acetyl-CoA C-acyltransferase (decanoyl-CoA) (r) (ACACT5r), EC 2.3.1.16
   Acetyl-CoA + Decanoyl-CoA (n-C10:0CoA) <=> 3-Oxododecanoyl-CoA + Coenzyme A  (cytosol)
   Genes: SAG0055_RS116715

5. acetyl-CoA C-acyltransferase (dodecanoyl-CoA) (r) (ACACT6r), EC 2.3.1.16
   Acetyl-CoA + Dodecanoyl-CoA (n-C12:0CoA) <=> 3-Oxotetradecanoyl-CoA + Coenzyme A  (cytosol)
   Genes: SAG0055_RS116715

6. acetyl-CoA C-acyltransferase (tetradecanoyl-CoA) (r) (ACACT7r), EC 2.3.1.16
   Acetyl-CoA + Tetradecanoyl-CoA (n-C14:0CoA) <=> 3-oxopalmitoyl-CoA(4-) + Coenzyme A  (cytosol)
   Genes: SAG0055_RS116715

7. Acetyl Coenzyme A Acp Transacylase (ACOATA), EC 2.3.1.38
   acyl carrier protein + Acetyl-CoA <=> Acetyl-ACP + Coenzyme A  (cytosol)
   Genes: SAG0055_RS111560 and (SAG0055_RS111585 or SAG0055_RS117650)

8. (3S)-3-Hydroxyacyl-CoA:NAD+ oxidoreductase (HACLCOAOR)
   (S)-3-Hydroxyacyl-CoA + Nicotinamide adenine dinucleotide <=> 3-Oxoacyl-CoA + proton + Nicotinamide adenine dinucleotide - reduced  (cytosol)
   Genes: SAG0055_RS114055

9. (S)-3-Hydroxybutanoyl-CoA:NADP+ oxidoreductase (HBCOAOR)
   3-Hydroxybutanoyl-CoA + Nicotinamide adenine dinucleotide phosphate <=> Acetoacetyl-CoA + 2 proton + Nicotinamide adenine dinucleotide phosphate - reduced  (cytosol)
   Genes: WP_000153116.1 or SAG0055_RS114055

10. Malonyl Coenzyme A-Acp Transacylase (MCOATA), EC 2.3.1.85
   acyl carrier protein + Malonyl-CoA <=> Coenzyme A + Malonyl-[acyl-carrier protein]  (cytosol)
   Genes: fabD [WP_001044779.1] or SAG0055_RS111575

11. Palmitoyl-CoA:retinol O-acyltransferase (PCOAAT)
   O2 + Palmitoyl-CoA (n-C16:0CoA) + All-trans-Retinol => Retinyl Palmitate + Coenzyme A + Water  (cytosol)
   Genes: SAG0055_RS118365 or WP_032455489.1

Genes: SAG0055_RS116715, WP_000796097.1, SAG0055_RS111560, SAG0055_RS111585, SAG0055_RS117650, SAG0055_RS114055, WP_000153116.1, fabD, SAG0055_RS111575, SAG0055_RS118365, WP_032455489.1